Fatty acid synthesis in Mycobacterium avium subsp paratuberculosis JQ6 (part 1 of 2)
Subsystem of AGORA2 Mycobacterium avium subsp paratuberculosis JQ6, a genome-scale metabolic model of Mycobacterium avium subsp paratuberculosis JQ6, version 2.01. It holds 155 reactions and 113 genes.
Reactions are grouped by the subsystem they have in other AGORA2 strains.

reaction | equation | compartment | EC | gene rule | PMID
2-methylpropionyl-ACPmalonyl-[acyl-carrier-protein] C-acyltransferase (decarboxylating) | 2-methylpropionyl-ACP,isobutyryl-ACP + proton + Malonyl-[acyl-carrier protein] → 4-methyl-3-oxo-pentanoyl-ACP + acyl carrier protein + Carbon dioxide | cytoplasm | 2.3.1.41 | IC39_RS07700 and IC39_RS11300 | -
4-methyl-3-oxo-pentanoyl-ACPNADP+ oxidoreductase | 4-methyl-3-oxo-pentanoyl-ACP + proton + Nicotinamide adenine dinucleotide phosphate - reduced ⇌ 4-methyl-3-hydroxy-pentanoyl-ACP + Nicotinamide adenine dinucleotide phosphate | cytoplasm | 1.1.1.100 | IC39_RS20265 or IC39_RS07075 or IC39_RS05260 or IC39_RS16670 or IC39_RS20295 or IC39_RS19330 or IC39_RS09435 or IC39_RS22135 or IC39_RS10480 or IC39_RS15340 or IC39_RS12065 or IC39_RS05335 or IC39_RS16680 or IC39_RS17710 | -
3-methylbutanoyl-ACPmalonyl-[acyl-carrier-protein] C-acyltransferase (decarboxylating) | 3-methylbutanoyl-ACP,isovaleryl-ACP + proton + Malonyl-[acyl-carrier protein] → 5-methyl-3-oxo-hexanoyl-ACP + acyl carrier protein + Carbon dioxide | cytoplasm | 2.3.1.41 | IC39_RS07700 and IC39_RS11300 | -
5-methyl-3-oxo-hexanoyl-ACPNADP+ oxidoreductase | 5-methyl-3-oxo-hexanoyl-ACP + proton + Nicotinamide adenine dinucleotide phosphate - reduced ⇌ 5-methyl-3-hydroxy-hexanoyl-ACP + Nicotinamide adenine dinucleotide phosphate | cytoplasm | 1.1.1.100 | IC39_RS20265 or IC39_RS07075 or IC39_RS16670 or IC39_RS20295 or IC39_RS05260 or IC39_RS19330 or IC39_RS15340 or IC39_RS22135 or IC39_RS09435 or IC39_RS10480 or IC39_RS16680 or IC39_RS17710 or IC39_RS12065 or IC39_RS05335 | -
4-methyl-3-oxo-hexanoyl-ACPmalonyl-[acyl-carrier-protein] C-acyltransferase (decarboxylating) | 2-methylbutanoyl-ACP,2-methylbutyryl-ACP + proton + Malonyl-[acyl-carrier protein] → 4-methyl-3-oxo-hexanoyl-ACP + acyl carrier protein + Carbon dioxide | cytoplasm | 2.3.1.41 | IC39_RS07700 and IC39_RS11300 | -
4-methyl-3-oxo-hexanoyl-ACPNADP+ oxidoreductase | 4-methyl-3-oxo-hexanoyl-ACP + proton + Nicotinamide adenine dinucleotide phosphate - reduced ⇌ 4-methyl-3-hydroxy-hexanoyl-ACP + Nicotinamide adenine dinucleotide phosphate | cytoplasm | 1.1.1.100 | IC39_RS20295 or IC39_RS16670 or IC39_RS05260 or IC39_RS07075 or IC39_RS20265 or IC39_RS16680 or IC39_RS17710 or IC39_RS05335 or IC39_RS12065 or IC39_RS15340 or IC39_RS09435 or IC39_RS10480 or IC39_RS22135 or IC39_RS19330 | -
acyl-CoA dehydrogeanse (hexanoyl-CoA), irreversible | Flavin adenine dinucleotide oxidized + Hexanoyl-CoA (n-C6:0CoA) → Flavin adenine dinucleotide reduced + trans-Hex-2-enoyl-CoA | cytoplasm | - | IC39_RS04615 or IC39_RS17350 or IC39_RS04640 | -
10mtundec2eACP[c][e]:nad[c]P+ oxidoreductase (A-specific) | 10-methyl-trans-undec-2-enoyl-ACP + proton + Nicotinamide adenine dinucleotide phosphate - reduced → 10-methyl-undecanoyl-ACP + Nicotinamide adenine dinucleotide phosphate | cytoplasm | 1.3.1.10 | IC39_RS14430 or IC39_RS20740 | -
10-methyl-undecanoyl-ACPmalonyl-[acyl-carrier-protein] C-acyltransferase (decarboxylating) | 10-methyl-undecanoyl-ACP + proton + Malonyl-[acyl-carrier protein] → 12-methyl-3-oxo-tridecanoyl-ACP + acyl carrier protein + Carbon dioxide | cytoplasm | 2.3.1.41 | IC39_RS11300 and IC39_RS07700 | -
12-methyl-3-oxo-tridecanoyl-ACPNADP+ oxidoreductase | 12-methyl-3-oxo-tridecanoyl-ACP + proton + Nicotinamide adenine dinucleotide phosphate - reduced ⇌ 12-methyl-3-hydroxy-tridecanoyl-ACP + Nicotinamide adenine dinucleotide phosphate | cytoplasm | 1.1.1.100 | IC39_RS05260 or IC39_RS16670 or IC39_RS20295 or IC39_RS07075 or IC39_RS20265 or IC39_RS12065 or IC39_RS05335 or IC39_RS16680 or IC39_RS17710 or IC39_RS10480 or IC39_RS09435 or IC39_RS22135 or IC39_RS15340 or IC39_RS19330 | -
10-methyl-trans-undec-2-enoyl-ACPNAD+ oxidoreductase (A-specific) | 10-methyl-trans-undec-2-enoyl-ACP + proton + Nicotinamide adenine dinucleotide - reduced → 10-methyl-undecanoyl-ACP + Nicotinamide adenine dinucleotide | cytoplasm | 1.3.1.9 | IC39_RS19335 | -
10mtddec2eACP[c][e]:nad[c]P+ oxidoreductase (A-specific) | 10-methyl-trans-dodec-2-enoyl-ACP + proton + Nicotinamide adenine dinucleotide phosphate - reduced → 10-methyl-dodecanoyl-ACP + Nicotinamide adenine dinucleotide phosphate | cytoplasm | 1.3.1.10 | IC39_RS20740 or IC39_RS14430 | -
10-methyl-dodecanoyl-ACPmalonyl-[acyl-carrier-protein] C-acyltransferase (decarboxylating) | 10-methyl-dodecanoyl-ACP + proton + Malonyl-[acyl-carrier protein] → 12-methyl-3-oxo-tetra-decanoyl-ACP + acyl carrier protein + Carbon dioxide | cytoplasm | 2.3.1.41 | IC39_RS07700 and IC39_RS11300 | -
12-methyl-3-oxo-tetra-decanoyl-ACPNADP+ oxidoreductase | 12-methyl-3-oxo-tetra-decanoyl-ACP + proton + Nicotinamide adenine dinucleotide phosphate - reduced ⇌ 12-methyl-3-hydroxy-tetra-decanoyl-ACP + Nicotinamide adenine dinucleotide phosphate | cytoplasm | 1.1.1.100 | IC39_RS19330 or IC39_RS10480 or IC39_RS09435 or IC39_RS22135 or IC39_RS15340 or IC39_RS12065 or IC39_RS05335 or IC39_RS16680 or IC39_RS17710 or IC39_RS20265 or IC39_RS07075 or IC39_RS05260 or IC39_RS16670 or IC39_RS20295 | -
10-methyl-trans-dodec-2-enoyl-ACPNAD+ oxidoreductase (A-specific) | 10-methyl-trans-dodec-2-enoyl-ACP + proton + Nicotinamide adenine dinucleotide - reduced → 10-methyl-dodecanoyl-ACP + Nicotinamide adenine dinucleotide | cytoplasm | 1.3.1.9 | IC39_RS19335 | -
11mtddec2eACP[c][e]:nad[c]P+ oxidoreductase (A-specific) | 11-methyl-trans-dodec-2-enoyl-ACP + proton + Nicotinamide adenine dinucleotide phosphate - reduced → 11-methyl-dodecanoyl-ACP + Nicotinamide adenine dinucleotide phosphate | cytoplasm | 1.3.1.10 | IC39_RS14430 or IC39_RS20740 | -
11-methyl-dodecanoyl-ACPmalonyl-[acyl-carrier-protein] C-acyltransferase (decarboxylating) | 11-methyl-dodecanoyl-ACP + proton + Malonyl-[acyl-carrier protein] → 13-methyl-3-oxo-tetra-decanoyl-ACP + acyl carrier protein + Carbon dioxide | cytoplasm | 2.3.1.41 | IC39_RS07700 and IC39_RS11300 | -
13-methyl-3-oxo-tetra-decanoyl-ACPNADP+ oxidoreductase | 13-methyl-3-oxo-tetra-decanoyl-ACP + proton + Nicotinamide adenine dinucleotide phosphate - reduced ⇌ 13-methyl-3-hydroxy-tetra-decanoyl-ACP + Nicotinamide adenine dinucleotide phosphate | cytoplasm | 1.1.1.100 | IC39_RS19330 or IC39_RS15340 or IC39_RS09435 or IC39_RS22135 or IC39_RS10480 or IC39_RS16680 or IC39_RS17710 or IC39_RS12065 or IC39_RS05335 or IC39_RS20265 or IC39_RS07075 or IC39_RS16670 or IC39_RS20295 or IC39_RS05260 | -
11-methyl-trans-dodec-2-enoyl-ACPNAD+ oxidoreductase (A-specific) | 11-methyl-trans-dodec-2-enoyl-ACP + proton + Nicotinamide adenine dinucleotide - reduced → 11-methyl-dodecanoyl-ACP + Nicotinamide adenine dinucleotide | cytoplasm | 1.3.1.9 | IC39_RS19335 | -
12mttritec2eACP[c][e]:nad[c]P+ oxidoreductase (A-specific) | 12-methyl-trans-tridec-2-enoyl-ACP + proton + Nicotinamide adenine dinucleotide phosphate - reduced → 12-methyl-tridecanoyl-ACP + Nicotinamide adenine dinucleotide phosphate | cytoplasm | 1.3.1.10 | IC39_RS14430 or IC39_RS20740 | -
12-methyl-tridecanoyl-ACPmalonyl-[acyl-carrier-protein] C-acyltransferase (decarboxylating) | 12-methyl-tridecanoyl-ACP + proton + Malonyl-[acyl-carrier protein] → 14-methyl-3-oxo-pentadecanoyl-ACP + acyl carrier protein + Carbon dioxide | cytoplasm | 2.3.1.41 | IC39_RS07700 and IC39_RS11300 | -
14-methyl-3-oxo-pentadecanoyl-ACPNADP+ oxidoreductase | 14-methyl-3-oxo-pentadecanoyl-ACP + proton + Nicotinamide adenine dinucleotide phosphate - reduced ⇌ 14-methyl-3-hydroxy-pentadecanoyl-ACP + Nicotinamide adenine dinucleotide phosphate | cytoplasm | 1.1.1.100 | IC39_RS22135 or IC39_RS09435 or IC39_RS10480 or IC39_RS15340 or IC39_RS12065 or IC39_RS05335 or IC39_RS16680 or IC39_RS17710 or IC39_RS19330 or IC39_RS05260 or IC39_RS20295 or IC39_RS16670 or IC39_RS20265 or IC39_RS07075 | -
12-methyl-trans-tridec-2-enoyl-ACPNAD+ oxidoreductase (A-specific) | 12-methyl-trans-tridec-2-enoyl-ACP + proton + Nicotinamide adenine dinucleotide - reduced → 12-methyl-tridecanoyl-ACP + Nicotinamide adenine dinucleotide | cytoplasm | 1.3.1.9 | IC39_RS19335 | -
12mtmrs2eACP[c][e]:nad[c]P+ oxidoreductase (A-specific) | 12-methyl-trans-tetra-dec-2-enoyl-ACP + proton + Nicotinamide adenine dinucleotide phosphate - reduced → 12-methyl-tetra-decanoyl-ACP + Nicotinamide adenine dinucleotide phosphate | cytoplasm | 1.3.1.10 | IC39_RS14430 or IC39_RS20740 | -
12-methyl-tetra-decanoyl-ACPmalonyl-[acyl-carrier-protein] C-acyltransferase (decarboxylating) | 12-methyl-tetra-decanoyl-ACP + proton + Malonyl-[acyl-carrier protein] → 14-methyl-3-oxo-hexa-decanoyl-ACP + acyl carrier protein + Carbon dioxide | cytoplasm | 2.3.1.41 | IC39_RS07700 and IC39_RS11300 | -
14-methyl-3-oxo-hexa-decanoyl-ACPNADP+ oxidoreductase | 14-methyl-3-oxo-hexa-decanoyl-ACP + proton + Nicotinamide adenine dinucleotide phosphate - reduced ⇌ 14-methyl-3-hydroxy-hexa-decanoyl-ACP + Nicotinamide adenine dinucleotide phosphate | cytoplasm | 1.1.1.100 | IC39_RS12065 or IC39_RS05335 or IC39_RS16680 or IC39_RS17710 or IC39_RS10480 or IC39_RS09435 or IC39_RS22135 or IC39_RS15340 or IC39_RS19330 or IC39_RS05260 or IC39_RS20295 or IC39_RS16670 or IC39_RS07075 or IC39_RS20265 | -
12-methyl-trans-tetra-dec-2-enoyl-ACPNAD+ oxidoreductase (A-specific) | 12-methyl-trans-tetra-dec-2-enoyl-ACP + proton + Nicotinamide adenine dinucleotide - reduced → 12-methyl-tetra-decanoyl-ACP + Nicotinamide adenine dinucleotide | cytoplasm | 1.3.1.9 | IC39_RS19335 | -
13mtmrs2eACP[c][e]:nad[c]P+ oxidoreductase (A-specific) | 13-methyl-trans-tetra-dec-2-enoyl-ACP + proton + Nicotinamide adenine dinucleotide phosphate - reduced → 13-methyl-tetra-decanoyl-ACP + Nicotinamide adenine dinucleotide phosphate | cytoplasm | 1.3.1.10 | IC39_RS20740 or IC39_RS14430 | -
13-methyl-tetra-decanoyl-ACPmalonyl-[acyl-carrier-protein] C-acyltransferase (decarboxylating) | 13-methyl-tetra-decanoyl-ACP + proton + Malonyl-[acyl-carrier protein] → 15-methyl-3-oxo-hexa-decanoyl-ACP + acyl carrier protein + Carbon dioxide | cytoplasm | 2.3.1.41 | IC39_RS11300 and IC39_RS07700 | -
15-methyl-3-oxo-hexa-decanoyl-ACPNADP+ oxidoreductase | 15-methyl-3-oxo-hexa-decanoyl-ACP + proton + Nicotinamide adenine dinucleotide phosphate - reduced ⇌ 15-methyl-3-hydroxy-hexa-decanoyl-ACP + Nicotinamide adenine dinucleotide phosphate | cytoplasm | 1.1.1.100 | IC39_RS20265 or IC39_RS07075 or IC39_RS16670 or IC39_RS20295 or IC39_RS05260 or IC39_RS19330 or IC39_RS15340 or IC39_RS09435 or IC39_RS10480 or IC39_RS22135 or IC39_RS16680 or IC39_RS17710 or IC39_RS12065 or IC39_RS05335 | -
13-methyl-trans-tetra-dec-2-enoyl-ACPNAD+ oxidoreductase (A-specific) | 13-methyl-trans-tetra-dec-2-enoyl-ACP + proton + Nicotinamide adenine dinucleotide - reduced → 13-methyl-tetra-decanoyl-ACP + Nicotinamide adenine dinucleotide | cytoplasm | 1.3.1.9 | IC39_RS19335 | -
14mtpentdec2eACP[c][e]:nad[c]P+ oxidoreductase (A-specific) | 14-methyl-trans-pentadec-2-enoyl-ACP + proton + Nicotinamide adenine dinucleotide phosphate - reduced → 14-methyl-pentadecanoyl-ACP + Nicotinamide adenine dinucleotide phosphate | cytoplasm | 1.3.1.10 | IC39_RS20740 or IC39_RS14430 | -
14-methyl-trans-pentadec-2-enoyl-ACPNAD+ oxidoreductase (A-specific) | 14-methyl-trans-pentadec-2-enoyl-ACP + proton + Nicotinamide adenine dinucleotide - reduced → 14-methyl-pentadecanoyl-ACP + Nicotinamide adenine dinucleotide | cytoplasm | 1.3.1.9 | IC39_RS19335 | -
14mtpalm2eACP[c][e]:nad[c]P+ oxidoreductase (A-specific) | 14-methyl-trans-hexa-dec-2-enoyl-ACP + proton + Nicotinamide adenine dinucleotide phosphate - reduced → 14-methyl-hexa-decanoyl-ACP + Nicotinamide adenine dinucleotide phosphate | cytoplasm | 1.3.1.10 | IC39_RS14430 or IC39_RS20740 | -
14-methyl-trans-hexa-dec-2-enoyl-ACPNAD+ oxidoreductase (A-specific) | 14-methyl-trans-hexa-dec-2-enoyl-ACP + proton + Nicotinamide adenine dinucleotide - reduced → 14-methyl-hexa-decanoyl-ACP + Nicotinamide adenine dinucleotide | cytoplasm | 1.3.1.9 | IC39_RS19335 | -
15mtpalm2eACP[c][e]:nad[c]P+ oxidoreductase (A-specific) | 15-methyl-trans-hexa-dec-2-enoyl-ACP + proton + Nicotinamide adenine dinucleotide phosphate - reduced → 15-methyl-hexa-decanoyl-ACP + Nicotinamide adenine dinucleotide phosphate | cytoplasm | 1.3.1.10 | IC39_RS14430 or IC39_RS20740 | -
15-methyl-trans-hexa-dec-2-enoyl-ACPNAD+ oxidoreductase (A-specific) | 15-methyl-trans-hexa-dec-2-enoyl-ACP + proton + Nicotinamide adenine dinucleotide - reduced → 15-methyl-hexa-decanoyl-ACP + Nicotinamide adenine dinucleotide | cytoplasm | 1.3.1.9 | IC39_RS19335 | -
4mtpent2eACP[c][e]:nad[c]P+ oxidoreductase (A-specific) | 4-methyl-trans-pent-2-enoyl-ACP + proton + Nicotinamide adenine dinucleotide phosphate - reduced → 4-methyl-pentanoyl-ACP + Nicotinamide adenine dinucleotide phosphate | cytoplasm | 1.3.1.10 | IC39_RS20740 or IC39_RS14430 | -
4-methyl-pentanoyl-ACPmalonyl-[acyl-carrier-protein] C-acyltransferase (decarboxylating) | 4-methyl-pentanoyl-ACP + proton + Malonyl-[acyl-carrier protein] → 6-methyl-3-oxo-heptanoyl-ACP + acyl carrier protein + Carbon dioxide | cytoplasm | 2.3.1.41 | IC39_RS11300 and IC39_RS07700 | -
6-methyl-3-oxo-heptanoyl-ACPNADP+ oxidoreductase | 6-methyl-3-oxo-heptanoyl-ACP + proton + Nicotinamide adenine dinucleotide phosphate - reduced ⇌ 6-methyl-3-hydroxy-heptanoyl-ACP + Nicotinamide adenine dinucleotide phosphate | cytoplasm | 1.1.1.100 | IC39_RS05260 or IC39_RS20295 or IC39_RS16670 or IC39_RS07075 or IC39_RS20265 or IC39_RS05335 or IC39_RS12065 or IC39_RS16680 or IC39_RS17710 or IC39_RS09435 or IC39_RS22135 or IC39_RS10480 or IC39_RS15340 or IC39_RS19330 | -
4-methyl-trans-pent-2-enoyl-ACPNAD+ oxidoreductase (A-specific) | 4-methyl-trans-pent-2-enoyl-ACP + proton + Nicotinamide adenine dinucleotide - reduced → 4-methyl-pentanoyl-ACP + Nicotinamide adenine dinucleotide | cytoplasm | 1.3.1.9 | IC39_RS19335 | -
4mthex2eACP[c][e]:nad[c]P+ oxidoreductase (A-specific) | 4-methyl-trans-hex-2-enoyl-ACP + proton + Nicotinamide adenine dinucleotide phosphate - reduced → 4-methyl-hexanoyl-ACP + Nicotinamide adenine dinucleotide phosphate | cytoplasm | 1.3.1.10 | IC39_RS14430 or IC39_RS20740 | -
4-methyl-hexanoyl-ACPmalonyl-[acyl-carrier-protein] C-acyltransferase (decarboxylating) | 4-methyl-hexanoyl-ACP + proton + Malonyl-[acyl-carrier protein] → 6-methyl-3-oxo-octanoyl-ACP + acyl carrier protein + Carbon dioxide | cytoplasm | 2.3.1.41 | IC39_RS07700 and IC39_RS11300 | -
6-methyl-3-oxo-octanoyl-ACPNADP+ oxidoreductase | 6-methyl-3-oxo-octanoyl-ACP + proton + Nicotinamide adenine dinucleotide phosphate - reduced ⇌ 6-methyl-3-hydroxy-octanoyl-ACP + Nicotinamide adenine dinucleotide phosphate | cytoplasm | 1.1.1.100 | IC39_RS19330 or IC39_RS09435 or IC39_RS10480 or IC39_RS22135 or IC39_RS15340 or IC39_RS05335 or IC39_RS12065 or IC39_RS16680 or IC39_RS17710 or IC39_RS20265 or IC39_RS07075 or IC39_RS05260 or IC39_RS20295 or IC39_RS16670 | -
4-methyl-trans-hex-2-enoyl-ACPNAD+ oxidoreductase (A-specific) | 4-methyl-trans-hex-2-enoyl-ACP + proton + Nicotinamide adenine dinucleotide - reduced → 4-methyl-hexanoyl-ACP + Nicotinamide adenine dinucleotide | cytoplasm | 1.3.1.9 | IC39_RS19335 | -
5mthex2eACP[c][e]:nad[c]P+ oxidoreductase (A-specific) | 5-methyl-trans-hex-2-enoyl-ACP + proton + Nicotinamide adenine dinucleotide phosphate - reduced → 5-methyl-hexanoyl-ACP + Nicotinamide adenine dinucleotide phosphate | cytoplasm | 1.3.1.10 | IC39_RS20740 or IC39_RS14430 | -
5-methyl-hexanoyl-ACPmalonyl-[acyl-carrier-protein] C-acyltransferase (decarboxylating) | 5-methyl-hexanoyl-ACP + proton + Malonyl-[acyl-carrier protein] → 7-methyl-3-oxo-octanoyl-ACP + acyl carrier protein + Carbon dioxide | cytoplasm | 2.3.1.41 | IC39_RS11300 and IC39_RS07700 | -
7-methyl-3-oxo-octanoyl-ACPNADP+ oxidoreductase | 7-methyl-3-oxo-octanoyl-ACP + proton + Nicotinamide adenine dinucleotide phosphate - reduced ⇌ 7-methyl-3-hydroxy-octanoyl-ACP + Nicotinamide adenine dinucleotide phosphate | cytoplasm | 1.1.1.100 | IC39_RS22135 or IC39_RS09435 or IC39_RS10480 or IC39_RS15340 or IC39_RS05335 or IC39_RS12065 or IC39_RS16680 or IC39_RS17710 or IC39_RS19330 or IC39_RS05260 or IC39_RS16670 or IC39_RS20295 or IC39_RS20265 or IC39_RS07075 | -
5-methyl-trans-hex-2-enoyl-ACPNAD+ oxidoreductase (A-specific) | 5-methyl-trans-hex-2-enoyl-ACP + proton + Nicotinamide adenine dinucleotide - reduced → 5-methyl-hexanoyl-ACP + Nicotinamide adenine dinucleotide | cytoplasm | 1.3.1.9 | IC39_RS19335 | -
6mthept2eACP[c][e]:nad[c]P+ oxidoreductase (A-specific) | 6-methyl-trans-hept-2-enoyl-ACP + proton + Nicotinamide adenine dinucleotide phosphate - reduced → 6-methyl-heptanoyl-ACP + Nicotinamide adenine dinucleotide phosphate | cytoplasm | 1.3.1.10 | IC39_RS20740 or IC39_RS14430 | -
6-methyl-heptanoyl-ACPmalonyl-[acyl-carrier-protein] C-acyltransferase (decarboxylating) | 6-methyl-heptanoyl-ACP + proton + Malonyl-[acyl-carrier protein] → 8-methyl-3-oxo-nonanoyl-ACP + acyl carrier protein + Carbon dioxide | cytoplasm | 2.3.1.41 | IC39_RS11300 and IC39_RS07700 | -
8-methyl-3-oxo-nonanoyl-ACPNADP+ oxidoreductase | 8-methyl-3-oxo-nonanoyl-ACP + proton + Nicotinamide adenine dinucleotide phosphate - reduced ⇌ 8-methyl-3-hydroxy-nonanoyl-ACP + Nicotinamide adenine dinucleotide phosphate | cytoplasm | 1.1.1.100 | IC39_RS15340 or IC39_RS10480 or IC39_RS09435 or IC39_RS22135 or IC39_RS16680 or IC39_RS17710 or IC39_RS12065 or IC39_RS05335 or IC39_RS19330 or IC39_RS20295 or IC39_RS16670 or IC39_RS05260 or IC39_RS20265 or IC39_RS07075 | -
6-methyl-trans-hept-2-enoyl-ACPNAD+ oxidoreductase (A-specific) | 6-methyl-trans-hept-2-enoyl-ACP + proton + Nicotinamide adenine dinucleotide - reduced → 6-methyl-heptanoyl-ACP + Nicotinamide adenine dinucleotide | cytoplasm | 1.3.1.9 | IC39_RS19335 | -
6mtoct2eACP[c][e]:nad[c]P+ oxidoreductase (A-specific) | 6-methyl-trans-oct-2-enoyl-ACP + proton + Nicotinamide adenine dinucleotide phosphate - reduced → 6-methyl-octanoyl-ACP + Nicotinamide adenine dinucleotide phosphate | cytoplasm | 1.3.1.10 | IC39_RS14430 or IC39_RS20740 | -
6-methyl-octanoyl-ACPmalonyl-[acyl-carrier-protein] C-acyltransferase (decarboxylating) | 6-methyl-octanoyl-ACP + proton + Malonyl-[acyl-carrier protein] → 8-methyl-3-oxo-decanoyl-ACP + acyl carrier protein + Carbon dioxide | cytoplasm | 2.3.1.41 | IC39_RS11300 and IC39_RS07700 | -
8-methyl-3-oxo-decanoyl-ACPNADP+ oxidoreductase | 8-methyl-3-oxo-decanoyl-ACP + proton + Nicotinamide adenine dinucleotide phosphate - reduced ⇌ 8-methyl-3-hydroxy-decanoyl-ACP + Nicotinamide adenine dinucleotide phosphate | cytoplasm | 1.1.1.100 | IC39_RS19330 or IC39_RS15340 or IC39_RS09435 or IC39_RS22135 or IC39_RS10480 or IC39_RS16680 or IC39_RS17710 or IC39_RS12065 or IC39_RS05335 or IC39_RS20265 or IC39_RS07075 or IC39_RS20295 or IC39_RS16670 or IC39_RS05260 | -
6-methyl-trans-oct-2-enoyl-ACPNAD+ oxidoreductase (A-specific) | 6-methyl-trans-oct-2-enoyl-ACP + proton + Nicotinamide adenine dinucleotide - reduced → 6-methyl-octanoyl-ACP + Nicotinamide adenine dinucleotide | cytoplasm | 1.3.1.9 | IC39_RS19335 | -
7mtoct2eACP[c][e]:nad[c]P+ oxidoreductase (A-specific) | 7-methyl-trans-oct-2-enoyl-ACP + proton + Nicotinamide adenine dinucleotide phosphate - reduced → 7-methyl-octanoyl-ACP + Nicotinamide adenine dinucleotide phosphate | cytoplasm | 1.3.1.10 | IC39_RS20740 or IC39_RS14430 | -
7-methyl-octanoyl-ACPmalonyl-[acyl-carrier-protein] C-acyltransferase (decarboxylating) | 7-methyl-octanoyl-ACP + proton + Malonyl-[acyl-carrier protein] → 9-methyl-3-oxo-decanoyl-ACP + acyl carrier protein + Carbon dioxide | cytoplasm | 2.3.1.41 | IC39_RS11300 and IC39_RS07700 | -
9-methyl-3-oxo-decanoyl-ACPNADP+ oxidoreductase | 9-methyl-3-oxo-decanoyl-ACP + proton + Nicotinamide adenine dinucleotide phosphate - reduced ⇌ 9-methyl-3-hydroxy-decanoyl-ACP + Nicotinamide adenine dinucleotide phosphate | cytoplasm | 1.1.1.100 | IC39_RS16670 or IC39_RS20295 or IC39_RS05260 or IC39_RS20265 or IC39_RS07075 or IC39_RS15340 or IC39_RS22135 or IC39_RS09435 or IC39_RS10480 or IC39_RS16680 or IC39_RS17710 or IC39_RS05335 or IC39_RS12065 or IC39_RS19330 | -
7-methyl-trans-oct-2-enoyl-ACPNAD+ oxidoreductase (A-specific) | 7-methyl-trans-oct-2-enoyl-ACP + proton + Nicotinamide adenine dinucleotide - reduced → 7-methyl-octanoyl-ACP + Nicotinamide adenine dinucleotide | cytoplasm | 1.3.1.9 | IC39_RS19335 | -
8mtdec2eACP[c][e]:nad[c]P+ oxidoreductase (A-specific) | 8-methyl-trans-dec-2-enoyl-ACP + proton + Nicotinamide adenine dinucleotide phosphate - reduced → 8-methyl-decanoyl-ACP + Nicotinamide adenine dinucleotide phosphate | cytoplasm | 1.3.1.10 | IC39_RS20740 or IC39_RS14430 | -
8-methyl-decanoyl-ACPmalonyl-[acyl-carrier-protein] C-acyltransferase (decarboxylating) | 8-methyl-decanoyl-ACP + proton + Malonyl-[acyl-carrier protein] → 10-methyl-3-oxo-dodecanoyl-ACP + acyl carrier protein + Carbon dioxide | cytoplasm | 2.3.1.41 | IC39_RS11300 and IC39_RS07700 | -
10-methyl-3-oxo-dodecanoyl-ACPNADP+ oxidoreductase | 10-methyl-3-oxo-dodecanoyl-ACP + proton + Nicotinamide adenine dinucleotide phosphate - reduced ⇌ 10-methyl-3-hydroxy-dodecanoyl-ACP + Nicotinamide adenine dinucleotide phosphate | cytoplasm | 1.1.1.100 | IC39_RS20295 or IC39_RS16670 or IC39_RS05260 or IC39_RS20265 or IC39_RS07075 or IC39_RS15340 or IC39_RS09435 or IC39_RS22135 or IC39_RS10480 or IC39_RS16680 or IC39_RS17710 or IC39_RS05335 or IC39_RS12065 or IC39_RS19330 | -
8-methyl-trans-dec-2-enoyl-ACPNAD+ oxidoreductase (A-specific) | 8-methyl-trans-dec-2-enoyl-ACP + proton + Nicotinamide adenine dinucleotide - reduced → 8-methyl-decanoyl-ACP + Nicotinamide adenine dinucleotide | cytoplasm | 1.3.1.9 | IC39_RS19335 | -
8mtnon2eACP[c][e]:nad[c]P+ oxidoreductase (A-specific) | 8-methyl-trans-non-2-enoyl-ACP + proton + Nicotinamide adenine dinucleotide phosphate - reduced → 8-methyl-nonanoyl-ACP + Nicotinamide adenine dinucleotide phosphate | cytoplasm | 1.3.1.10 | IC39_RS20740 or IC39_RS14430 | -
8-methyl-nonanoyl-ACPmalonyl-[acyl-carrier-protein] C-acyltransferase (decarboxylating) | 8-methyl-nonanoyl-ACP + proton + Malonyl-[acyl-carrier protein] → 10-methyl-3-oxo-undecanoyl-ACP + acyl carrier protein + Carbon dioxide | cytoplasm | 2.3.1.41 | IC39_RS07700 and IC39_RS11300 | -
10-methyl-3-oxo-undecanoyl-ACPNADP+ oxidoreductase | 10-methyl-3-oxo-undecanoyl-ACP + proton + Nicotinamide adenine dinucleotide phosphate - reduced ⇌ 10-methyl-3-hydroxy-undecanoyl-ACP + Nicotinamide adenine dinucleotide phosphate | cytoplasm | 1.1.1.100 | IC39_RS19330 or IC39_RS15340 or IC39_RS22135 or IC39_RS09435 or IC39_RS10480 or IC39_RS17710 or IC39_RS16680 or IC39_RS05335 or IC39_RS12065 or IC39_RS20265 or IC39_RS07075 or IC39_RS20295 or IC39_RS16670 or IC39_RS05260 | -
8-methyl-trans-non-2-enoyl-ACPNAD+ oxidoreductase (A-specific) | 8-methyl-trans-non-2-enoyl-ACP + proton + Nicotinamide adenine dinucleotide - reduced → 8-methyl-nonanoyl-ACP + Nicotinamide adenine dinucleotide | cytoplasm | 1.3.1.9 | IC39_RS19335 | -
9mtdec2eACP[c][e]:nad[c]P+ oxidoreductase (A-specific | 9-methyl-trans-dec-2-enoyl-ACP + proton + Nicotinamide adenine dinucleotide phosphate - reduced → 9-methyl-decanoyl-ACP + Nicotinamide adenine dinucleotide phosphate | cytoplasm | 1.3.1.10 | IC39_RS14430 or IC39_RS20740 | -
9-methyl-decanoyl-ACPmalonyl-[acyl-carrier-protein] C-acyltransferase (decarboxylating) | 9-methyl-decanoyl-ACP + proton + Malonyl-[acyl-carrier protein] → 11-methyl-3-oxo-dodecanoyl-ACP + acyl carrier protein + Carbon dioxide | cytoplasm | 2.3.1.41 | IC39_RS07700 and IC39_RS11300 | -
11-methyl-3-oxo-dodecanoyl-ACPNADP+ oxidoreductase | 11-methyl-3-oxo-dodecanoyl-ACP + proton + Nicotinamide adenine dinucleotide phosphate - reduced ⇌ 11-methyl-3-hydroxy-dodecanoyl-ACP + Nicotinamide adenine dinucleotide phosphate | cytoplasm | 1.1.1.100 | IC39_RS20265 or IC39_RS07075 or IC39_RS05260 or IC39_RS20295 or IC39_RS16670 or IC39_RS19330 or IC39_RS10480 or IC39_RS09435 or IC39_RS22135 or IC39_RS15340 or IC39_RS12065 or IC39_RS05335 or IC39_RS17710 or IC39_RS16680 | -
9-methyl-trans-dec-2-enoyl-ACPNAD+ oxidoreductase (A-specific) | 9-methyl-trans-dec-2-enoyl-ACP + proton + Nicotinamide adenine dinucleotide - reduced → 9-methyl-decanoyl-ACP + Nicotinamide adenine dinucleotide | cytoplasm | 1.3.1.9 | IC39_RS19335 | -
3-hydroxyacyl-CoA dehydratase (3-hydroxyisobutyryl-CoA) | 2-Methylprop-2-enoyl-CoA + Water → (S)-3-Hydroxyisobutyryl-CoA | cytoplasm | 4.2.1.17 | IC39_RS02990 or WP_011724236.1 or WP_003872607.1 or IC39_RS03675 or WP_042908868.1 or IC39_RS05290 or WP_003873055.1 or IC39_RS09600 or WP_003872949.1 or WP_003873760.1 or IC39_RS21055 or WP_003873168.1 or IC39_RS05285 or WP_003873545.1 or IC39_RS17440 or WP_003873163.1 or WP_003872704.1 or IC39_RS15230 or IC39_RS16090 or IC39_RS08120 or IC39_RS07310 or IC39_RS20635 or IC39_RS11045 or WP_003874231.1 or IC39_RS17570 or WP_003873579.1 or WP_003875262.1 or WP_003875706.1 or IC39_RS02505 or WP_003874078.1 or WP_042908419.1 or IC39_RS05270 or WP_003875674.1 or IC39_RS05245 or WP_003876362.1 or IC39_RS07125 or IC39_RS22075 or WP_003875736.1 or IC39_RS04680 or IC39_RS21565 | -
2-Methylprop-2-enoyl-CoA (2-Methylbut-2-enoyl-CoA) | 2-methylcrotonoyl-CoA(4-) + Water ⇌ (2S,3S)-3-hydroxy-2-methylbutanoyl-CoA(4-) | cytoplasm | 4.2.1.17 | IC39_RS21565 or IC39_RS04680 or WP_003875736.1 or IC39_RS22075 or IC39_RS05245 or WP_003875674.1 or WP_003876362.1 or IC39_RS07125 or WP_003874078.1 or WP_042908419.1 or IC39_RS05270 or IC39_RS11045 or WP_003874231.1 or WP_003873579.1 or WP_003875706.1 or WP_003875262.1 or IC39_RS17570 or IC39_RS02505 or IC39_RS07310 or IC39_RS20635 or IC39_RS08120 or IC39_RS16090 or WP_003872704.1 or IC39_RS15230 or IC39_RS17440 or WP_003873545.1 or WP_003873163.1 or IC39_RS05285 or WP_003873168.1 or IC39_RS21055 or WP_003873760.1 or WP_003872949.1 or IC39_RS09600 or WP_003873055.1 or IC39_RS05290 or WP_042908868.1 or WP_011724236.1 or IC39_RS03675 or WP_003872607.1 or IC39_RS22255 or IC39_RS04105 | -
3-hydroxyacyl-CoA dehydrogenase (2-Methylacetoacetyl-CoA) | (2S,3S)-3-hydroxy-2-methylbutanoyl-CoA(4-) + Nicotinamide adenine dinucleotide ⇌ 2-methylacetoacetyl-CoA(4-) + proton + Nicotinamide adenine dinucleotide - reduced | cytoplasm | 1.1.1.35 | ((IC39_RS22255 or WP_016706320.1 or WP_003875437.1 or IC39_RS08035 or IC39_RS04105 or WP_003872933.1) and (IC39_RS22255 or IC39_RS04105)) or WP_003874919.1 or WP_016706320.1 or WP_003875437.1 or IC39_RS22255 or IC39_RS08035 or WP_003872933.1 or IC39_RS04105 | -
Fatty-Acid- Coenzyme A Ligase (Tetradecanoate) | ATP + Coenzyme A + tetradecanoate (n-C14:0) → AMP + Diphosphate + Tetradecanoyl-CoA (n-C14:0CoA) | cytoplasm | 6.2.1.3 | IC39_RS10495 or WP_003879089.1 or IC39_RS05300 or IC39_RS05295 or IC39_RS19080 or IC39_RS18365 or IC39_RS05005 or IC39_RS05235 or IC39_RS17445 or IC39_RS09650 or IC39_RS04160 or WP_003872110.1 or IC39_RS05195 or IC39_RS19645 or IC39_RS09595 or IC39_RS05065 or IC39_RS09315 or IC39_RS16325 or IC39_RS22225 or IC39_RS05305 or IC39_RS16405 or IC39_RS12305 or IC39_RS10710 or IC39_RS09140 or IC39_RS00090 or IC39_RS07605 or IC39_RS10020 or WP_003872713.1 or IC39_RS18600 or IC39_RS02880 or IC39_RS00470 | -
acyl-CoA dehydrogenase (tetradecanoyl-CoA) | Flavin adenine dinucleotide oxidized + Tetradecanoyl-CoA (n-C14:0CoA) ⇌ Flavin adenine dinucleotide reduced + trans-Tetradec-2-enoyl-CoA | cytoplasm | 1.3.3.6, 1.3.8.7, 1.3.8.8 | IC39_RS04640 or IC39_RS17350 or IC39_RS04615 | -
acyl-CoA dehydrogenase (tetradecanoyl-CoA), reversed | proton + Nicotinamide adenine dinucleotide - reduced + trans-Tetradec-2-enoyl-CoA → Nicotinamide adenine dinucleotide + Tetradecanoyl-CoA (n-C14:0CoA) | cytoplasm | 1.3.8.7, 1.3.8.8 | IC39_RS17475 or IC39_RS09635 or IC39_RS09305 or IC39_RS15030 or IC39_RS06720 or IC39_RS14720 or IC39_RS10320 or IC39_RS04005 or IC39_RS13160 or IC39_RS04475 or IC39_RS03540 | -
3-hydroxyacyl-CoA dehydratase (3-hydroxytetradecanoyl-CoA) | (S)-3-Hydroxytetradecanoyl-CoA ⇌ Water + trans-Tetradec-2-enoyl-CoA | cytoplasm | 4.2.1.17 | WP_003875736.1 or IC39_RS04680 or IC39_RS21565 or IC39_RS05270 or WP_042908419.1 or WP_003874078.1 or IC39_RS07125 or WP_003875674.1 or IC39_RS05245 or WP_003876362.1 or IC39_RS22075 or IC39_RS07310 or IC39_RS20635 or WP_003875262.1 or WP_003873579.1 or IC39_RS02505 or WP_003875706.1 or IC39_RS17570 or IC39_RS11045 or WP_003874231.1 or IC39_RS16090 or IC39_RS08120 or IC39_RS05285 or IC39_RS17440 or WP_003873163.1 or WP_003873545.1 or IC39_RS15230 or WP_003872704.1 or IC39_RS21055 or WP_003873168.1 or WP_003873055.1 or WP_003872949.1 or IC39_RS09600 or WP_003873760.1 or WP_003872607.1 or IC39_RS03675 or WP_011724236.1 or WP_042908868.1 or IC39_RS05290 | -
C160 Fatty Acid Activation | ATP + Coenzyme A + Hexadecanoate (n-C16:0) → AMP + Palmitoyl-CoA (n-C16:0CoA) + Diphosphate | cytoplasm | 6.2.1.3 | IC39_RS00470 or IC39_RS02880 or IC39_RS18600 or WP_003872713.1 or IC39_RS00090 or IC39_RS10020 or IC39_RS07605 or IC39_RS09140 or IC39_RS10710 or IC39_RS12305 or IC39_RS16405 or IC39_RS05305 or IC39_RS22225 or IC39_RS05065 or IC39_RS16325 or IC39_RS09315 or IC39_RS19645 or IC39_RS09595 or IC39_RS05195 or WP_003872110.1 or IC39_RS04160 or IC39_RS17445 or IC39_RS09650 or IC39_RS05005 or IC39_RS05235 or IC39_RS19080 or IC39_RS18365 or IC39_RS05295 or IC39_RS05300 or WP_003879089.1 or IC39_RS10495 | -
acyl-CoA dehydrogenase (hexadecanoyl-CoA) | Flavin adenine dinucleotide oxidized + Palmitoyl-CoA (n-C16:0CoA) → Flavin adenine dinucleotide reduced + trans-Hexadec-2-enoyl-CoA | cytoplasm | - | IC39_RS04615 or IC39_RS04640 or IC39_RS17350 | -